Cardiolipin Biosynthesis CL(i-16:0/17:0/21:0/a-25:0) (SMP0237886)

Organism: Homo sapiens
Category: Metabolite Pathway / Metabolic

Reactions among these elements
1. Dihydroxyacetone phosphate + NADH => Glycerol 3-phosphate + NAD; enzyme: Glycerol-3-phosphate dehydrogenase [NAD(+)], cytoplasmic (GPD1)

Proteins
Glycerol-3-phosphate dehydrogenase [NAD(+)], cytoplasmic (GPD1, P21695); 1-Acyl-sn-glycerol-3-phosphate acyltransferase epsilon (AGPAT5, Q9NUQ2); Phosphatidate cytidylyltransferase 2 (CDS2, O95674); CDP-diacylglycerol--glycerol-3-phosphate 3-phosphatidyltransferase, mitochondrial (PGS1, Q32NB8); Phosphatidylglycerophosphatase and protein-tyrosine phosphatase 1 (PTPMT1, Q8WUK0); Cardiolipin synthase (CRLS1, Q9UJA2); Glycerol-3-phosphate acyltransferase

Genes in the diagram
GPAM

Metabolites
Coenzyme A; Cytidine monophosphate; Cytidine triphosphate; Dihydroxyacetone phosphate; Glycerol 3-phosphate; Heptadecanoyl-CoA; Hydrogen Ion; Isohexadecanoyl-CoA; NAD; NADH; PG(16:0/16:0); Phosphate; Pyrophosphate; Water

Description
Cardiolipin (CL) is an important component of the inner mitochondrial membrane where it constitutes about 20% of the total lipid composition. It is essential for the optimal function of numerous enzymes that are involved in mitochondrial energy metabolism (Wikipedia). Cardiolipin biosynthesis occurs mainly in the mitochondria, but there also exists an alternative synthesis route for CDP-diacylglycerol that takes place in the endoplasmic reticulum. This second route may supplement this pathway. All membrane-localized enzymes are coloured dark green in the image. First, dihydroxyacetone phosphate (or glycerone phosphate) from glycolysis is used by the cytosolic enzyme glycerol-3-phosphate dehydrogenase [NAD(+)] to synthesize sn-glycerol 3-phosphate. Second, the mitochondrial outer membrane enzyme glycerol-3-phosphate acyltransferase esterifies an acyl-group to the sn-1 position of sn-glycerol 3-phosphate to form 1-acyl-sn-glycerol 3-phosphate (lysophosphatidic acid or LPA). Third, the enzyme 1-acyl-sn-glycerol-3-phosphate acyltransferase converts LPA into phosphatidic acid (PA or 1,2-diacyl-sn-glycerol 3-phosphate) by esterifying an acyl-group to the sn-2 position of the glycerol backbone. PA is then transferred to the inner mitochondrial membrane to continue cardiolipin synthesis. Fourth, magnesium-dependent phosphatidate cytidylyltransferase catalyzes the conversion of PA into CDP-diacylglycerol. Fifth, CDP-diacylglycerol--glycerol-3-phosphate 3-phosphatidyltransferase synthesizes phosphatidylglycerophosphate (PGP). Sixth, phosphatidylglycerophosphatase and protein-tyrosine phosphatase dephosphorylates PGP to form phosphatidylglycerol (PG). Last, cardiolipin synthase catalyzes the synthesis of cardiolipin by transferring a phosphatidyl group from a second CDP-diacylglycerol to PG. It requires a divalent metal cation cofactor.

References
PMID 16678169, PMID 21173190, PMID 22409430, PMID 16460752, PMID 24549054, PMID 7772607, PMID 14702039, PMID 17974005